Skeletal Muscle ['T1(81384)'] (ACabbia/tissueModels-distance): ROS Detoxification
Organism: an organism or community that the file does not name
7 reactions and 4 genes.
The model file names no subsystems; reactions are grouped by the subsystem or pathway that their identifiers have in BiGG, VMH, KEGG or MetaCyc, so a group may be only a fragment of its pathway.

reaction | equation | compartment | EC | gene rule | PMID
catalase | 2 hydrogen peroxide → 2 H2O + dioxygen | mitochondrion | 1.11.1.21, 1.11.1.6 | HGNC:1516 | -
superoxide dismutase | 2 H+ + 2 superoxide → hydrogen peroxide + dioxygen | cytoplasm | 1.15.1.1 | HGNC:11179 | -
superoxide dismutase, extracellular | 2 H+ + 2 superoxide → hydrogen peroxide + dioxygen | extracellular space | 1.15.1.1 | HGNC:11181 | -
superoxide dismutase | 2 H+ + 2 superoxide → hydrogen peroxide + dioxygen | mitochondrion | 1.15.1.1 | HGNC:11180 | -
superoxide dismutase, nuclear | 2 H+ + 2 superoxide → hydrogen peroxide + dioxygen | nucleus | 1.15.1.1 | HGNC:11179 | -
superoxide dismutase, peroxisome | 2 H+ + 2 superoxide → hydrogen peroxide + dioxygen | peroxisome | 1.15.1.1 | HGNC:11179 | -
hydrogen-peroxide:hydrogen-peroxide oxidoreductase EC:1.11.1.6 | 2 hydrogen peroxide → 2 H2O + dioxygen | cytoplasm | - | HGNC:1516 | -